One subsystem of KBase model GCF_000510265.1, a genome-scale metabolic model of Candidatus Endolissoclinum faulkneri L5: 5 reactions and 4 genes.
The model file names no subsystems; reactions are grouped by the subsystem or pathway that their identifiers have in BiGG, VMH, KEGG or MetaCyc, so a group may be only a fragment of its pathway.

1. UDP-N-acetylmuramate:NADP+ oxidoreductase, EC 1.1.1.158, 1.3.1.98
   NADP + UDP-MurNAc <=> NADPH + H+ + UDP-N-acetylglucosamine enolpyruvate  (cytosol)
   Genes: P856_RS03255

2. Phosphoenolpyruvate:UDP-N-acetyl-D-glucosamine 1-carboxyvinyl-transferase, EC 2.5.1.7
   UDP-N-acetylglucosamine + Phosphoenolpyruvate <=> Phosphate + UDP-N-acetylglucosamine enolpyruvate  (cytosol)
   Genes: P856_RS00955

3. Acetyl-CoA:D-glucosamine-1-phosphate N-acetyltransferase, EC 2.3.1.157
   Acetyl-CoA + D-Glucosamine1-phosphate => CoA + H+ + N-Acetyl-D-glucosamine1-phosphate  (cytosol)
   Genes: P856_RS00425

4. UTP:N-acetyl-alpha-D-glucosamine-1-phosphate uridylyltransferase, EC 2.7.7.23
   UTP + N-Acetyl-D-glucosamine1-phosphate <=> PPi + UDP-N-acetylglucosamine  (cytosol)
   Genes: P856_RS00425

5. D-Glucosamine 1-phosphate 1,6-phosphomutase, EC 5.4.2.10
   D-Glucosamine1-phosphate <=> D-Glucosamine phosphate  (cytosol)
   Genes: P856_RS01450

Subsystem: Amino sugar and nucleotide sugar metabolism